One subsystem of AGORA2 Escherichia coli KTE147, a genome-scale metabolic model of Escherichia coli KTE147, version 2.01: 86 reactions and 73 genes.

1. 2,3-Cyclic UMP 3-nucleotidohydrolase, EC 3.1.4.16
   2,3-cyclic UMP(1-) + H2O → 3-UMP(2-) + H+  (cytosol)
   Genes: A313_RS08150

2. 2,3-Cyclic CMP 3-nucleotidohydrolase, EC 3.1.4.16
   2,3-Cyclic CMP + H2O → 3-cmp + H+  (cytosol)
   Genes: A313_RS08150

3. 2,3-Cyclic AMP 3-nucleotidohydrolase, EC 3.1.4.16
   2,3-Cyclic AMP + H2O → 3-AMP(2-) + H+  (cytosol)
   Genes: A313_RS08150

4. 2,3-Cyclic GMP 3-nucleotidohydrolase, EC 3.1.4.16
   2,3-Cyclic GMP + H2O → 3-GMP + H+  (cytosol)
   Genes: A313_RS08150

5. Adenylate Kinase, EC 2.7.4.3
   AMP + ATP ⇌ 2 ADP  (cytosol)
   Genes: 1182726.3.3810_17.peg

6. Adentylate Kinase (GTP), EC 2.7.4.10, 2.7.4.4
   AMP + GTP ⇌ ADP + GDP  (cytosol)
   Genes: 1182726.3.3810_17.peg

7. Adenylate Cyclase, EC 4.6.1.1
   ATP → 3,5-cyclic AMP(1-) + Diphosphate  (cytosol)
   Genes: (A313_RS10200 or A313_RS13905 or WP_000281680.1) or (A313_RS10200 or A313_RS13905 or WP_000281680.1)

8. 3, 5-Cyclic-Nucleotide Phosphodiesterase, EC 3.1.4.17, 3.1.4.53
   3,5-cyclic AMP(1-) + H2O → AMP + H+  (cytosol)
   Genes: A313_RS22390 or A313_RS14005

9. ADPribose Diphosphatase, EC 3.6.1.13
   ADPribose + H2O → AMP + 2 H+ + alpha-D-Ribose 5-phosphate  (cytosol)
   Genes: A313_RS13995

10. AMP nucleosidase, EC 3.2.2.4
   AMP + H2O → Adenine + alpha-D-Ribose 5-phosphate  (cytosol)
   Genes: A313_RS18980 or WP_001060231.1

11. adenine deaminase, EC 3.5.4.2
   Adenine + H2O + H+ → Hypoxanthine + Ammonium  (cytosol)
   Genes: WP_001065729.1 or A313_RS10850

12. hypoxanthine dehydrogenase, EC 1.17.1.4
   H2O + Hypoxanthine + NAD+ → H+ + NADH + Xanthine  (cytosol)
   Genes: A313_RS05630 or A313_RS14985 or A313_RS14980 or A313_RS14975

13. Purine-Nucleoside Phosphorylase (Xanthosine), EC 2.4.2.-, 2.4.2.1
   phosphate + xanthosine ⇌ alpha-D-Ribose 1-phosphate + Xanthine  (cytosol)
   Genes: A313_RS07160 or WP_000224877.1

14. Purine-Nucleoside Phosphorylase (Adenosine), EC 2.4.2.1
   Adenosine + phosphate ⇌ Adenine + alpha-D-Ribose 1-phosphate  (cytosol)
   Genes: A313_RS07160 or WP_000224877.1

15. Ap4A hydrolase, EC 3.6.1.41
   P(1),P(4)-bis(5-adenosyl) tetraphosphate(4-) + H2O → 2 ADP + 2 H+  (cytosol)
   Genes: A313_RS06790

16. 3, 5-Bisphosphate Nucleotidase, EC 3.1.3.7, 3.1.3.97
   H2O + adenosine 3,5-bismonophosphate(4-) → AMP + phosphate  (cytosol)
   Genes: A313_RS08145

17. 3,5-Cyclic-nucleotide 5-nucleotidohydrolase
   3,5-Cyclic nucleotide + H2O ⇌ Nucleoside 5-phosphate  (cytosol)
   Genes: A313_RS14005 or A313_RS22390

18. ATPcytidine 5-Phosphotransferase, EC 2.7.1.213, 2.7.1.48
   ATP + Cytidine → ADP + CMP + H+  (cytosol)
   Genes: A313_RS18630 or WP_001295424.1 or (A313_RS15340 or WP_000808358.1)

19. cytidine kinase (GTP), EC 2.7.1.213, 2.7.1.48
   Cytidine + GTP → CMP + GDP + H+  (cytosol)
   Genes: A313_RS18630 or WP_001295424.1 or (A313_RS15340 or WP_000808358.1)

20. Cytidylate Kinase (CMP), EC 2.7.4.14, 2.7.4.25
   ATP + CMP ⇌ ADP + CDP  (cytosol)
   Genes: A313_RS02765 or WP_000125016.1

21. adenylate kinase (CTP)
   AMP + CTP ⇌ ADP + CDP  (cytosol)
   Genes: 1182726.3.3810_17.peg

22. Nucleoside-Diphosphate Kinase (ATP:CDP), EC 2.7.4.6
   ATP + CDP ⇌ ADP + CTP  (cytosol)
   Genes: A313_RS16560 or WP_000963837.1

23. dCTP deaminase, EC 3.5.4.13
   CTP + H2O + H+ → Ammonium + UTP  (cytosol)
   Genes: A313_RS18635 or WP_001234777.1

24. CTP Synthase (NH3), EC 6.3.4.2
   ATP + Ammonium + UTP → ADP + CTP + 2 H+ + phosphate  (cytosol)
   Genes: A313_RS15455 or (WP_000207680.1 or A313_RS13365)

25. ribonucleoside-triphosphate reductase (CTP), EC 1.17.4.2
   CTP + Reduced thioredoxin → dCTP + H2O + Oxidized thioredoxin  (cytosol)
   Genes: A313_RS08025

26. adenylate kinase (dCTP)
   AMP + dCTP ⇌ ADP + dCDP  (cytosol)
   Genes: 1182726.3.3810_17.peg

27. Cytidylate Kinase (dCMP), EC 2.7.4.13, 2.7.4.14, 2.7.4.25
   ATP + dCMP ⇌ ADP + dCDP  (cytosol)
   Genes: WP_000125016.1 or A313_RS02765

28. Nucleoside-Diphosphate Kinase (ATP:dCDP), EC 2.7.4.6
   ATP + dCDP ⇌ ADP + dCTP  (cytosol)
   Genes: A313_RS16560 or WP_000963837.1

29. dCTP deaminase, EC 3.5.4.13
   dCTP + H2O + H+ → dUTP + Ammonium  (cytosol)
   Genes: A313_RS18635 or WP_001234777.1

30. adenylate kinase (dUTP)
   AMP + dUTP ⇌ ADP + dUDP  (cytosol)
   Genes: 1182726.3.3810_17.peg

31. Nucleoside-Diphosphate Kinase (ATP:dUDP), EC 2.7.4.6
   ATP + dUDP ⇌ ADP + dUTP  (cytosol)
   Genes: A313_RS16560 or WP_000963837.1

32. ATP:dUMP Phosphotransferase, EC 3.2.1.18
   ATP + dUMP ⇌ ADP + dUDP  (cytosol)
   Genes: (WP_001469035.1 or A313_RS08765 or A313_RS11000) or WP_001257003.1

33. UTPcytidine 5-phosphotransferase, EC 2.7.1.48
   Cytidine + UTP → CMP + H+ + UDP  (cytosol)
   Genes: A313_RS18630 or WP_001295424.1 or (WP_000808358.1 or A313_RS15340)

34. Nucleoside-Diphosphate Kinase (ATP:UDP), EC 2.7.4.6
   ATP + UDP ⇌ ADP + UTP  (cytosol)
   Genes: 1182726.3.1314_16.peg

35. ribonucleoside-triphosphate reductase (UTP), EC 1.17.4.2
   Reduced thioredoxin + UTP → dUTP + H2O + Oxidized thioredoxin  (cytosol)
   Genes: A313_RS08025

36. Uridine triphosphate:AMP phosphotransferase, EC 2.7.4.10
   AMP + UTP ⇌ ADP + UDP  (cytosol)
   Genes: 1182726.3.3810_17.peg

37. Ribonucleoside-Diphosphate Reductase (CDP), EC 1.17.4.1
   CDP + Reduced thioredoxin → dCDP + H2O + Oxidized thioredoxin  (cytosol)
   Genes: A313_RS17850 or (A313_RS15965 and A313_RS15970 and A313_RS15960) or A313_RS17855

38. Deoxyguanylate Kinase (dGMP:ATP), EC 2.7.4.12, 2.7.4.13, 2.7.4.8
   ATP + dGMP ⇌ ADP + dGDP  (cytosol)
   Genes: (A313_RS08765 or A313_RS11000 or WP_001469035.1) or (WP_001469035.1 or A313_RS08765 or A313_RS11000)

39. adenylate kinase (dGTP)
   AMP + dGTP ⇌ ADP + dGDP  (cytosol)
   Genes: 1182726.3.3810_17.peg

40. Nucleoside-Diphosphate Kinase (ATP:dGDP), EC 2.7.4.6
   ATP + dGDP ⇌ ADP + dGTP  (cytosol)
   Genes: A313_RS16560 or WP_000963837.1

41. Nucleoside triphosphate tripolyhydrolase, EC 3.1.5.1
   dGTP + H2O → Deoxyguanosine + triphosphate(5-)  (cytosol)
   Genes: WP_000057062.1

42. adenylate kinase (Inorganic triphosphate), EC 2.7.4.3
   AMP + triphosphate(5-) ⇌ ADP + Diphosphate  (cytosol)
   Genes: WP_001220233.1 or A313_RS04705

43. Deoxyuridine Kinase (ATP:Deoxyuridine), EC 2.7.1.145, 2.7.1.21
   ATP + Deoxyuridine → ADP + dUMP + H+  (cytosol)
   Genes: (WP_000068076.1 or A313_RS01000) or WP_001173673.1

44. Thymidylate Synthase, EC 2.1.1.45
   dUMP + 5,10-Methylenetetrahydrofolate → 7,8-Dihydrofolate + dTMP  (cytosol)
   Genes: 1182726.3.1589_20.peg

45. DTMP Kinase, EC 2.7.4.12, 2.7.4.13, 2.7.4.9
   ATP + dTMP → ADP + dTDP  (cytosol)
   Genes: A313_RS01920 or WP_001257003.1

46. adenylate kinase (dTTP)
   AMP + dTTP ⇌ ADP + dTDP  (cytosol)
   Genes: 1182726.3.3810_17.peg

47. Nucleoside-Diphosphate Kinase (ATP:dTDP), EC 2.7.4.6
   ATP + dTDP ⇌ ADP + dTTP  (cytosol)
   Genes: A313_RS16560 or WP_000963837.1

48. Deoxyuridine Phosphorylase, EC 2.4.2.1, 2.4.2.2, 2.4.2.3, 2.4.2.4
   Deoxyuridine + phosphate ⇌ 2-Deoxy-D-ribose 1-phosphate + uracil  (cytosol)
   Genes: A313_RS07160 or WP_000224877.1

49. guanosine-5-triphosphate,3-diphosphate diphosphatase, EC 3.6.1.40
   Guanosine 3-diphosphate 5-triphosphate + H2O → H+ + phosphate + Guanosine 3,5-bis(diphosphate)  (cytosol)
   Genes: A313_RS10340 or WP_001366744.1

50. guanosine-3,5-bis(diphosphate) 3-diphosphatase, EC 3.1.7.2
   H2O + Guanosine 3,5-bis(diphosphate) → GDP + Diphosphate  (cytosol)
   Genes: A313_RS10990 or A313_RS15435

51. Inosine hydrolase, EC 3.2.2.8
   H2O + Inosine → Hypoxanthine + D-ribose  (cytosol)
   Genes: (A313_RS06900 or A313_RS18185) or WP_001114528.1

52. Nucleoside-Diphosphate Kinase (ATP:GDP), EC 2.7.4.6
   ATP + GDP ⇌ ADP + GTP  (cytosol)
   Genes: A313_RS16560 or WP_000963837.1

53. Nucleoside-Diphosphate Kinase (ATP:DIDP), EC 2.7.4.6
   ATP + dIDP ⇌ ADP + dITP(4-)  (cytosol)
   Genes: WP_000963837.1

54. ATP:nucleoside-phosphate phosphotransferase
   ATP + Nucleoside phosphate ⇌ ADP + Nucleoside diphosphate  (cytosol)
   Genes: A313_RS11000 or A313_RS08765 or WP_001469035.1

55. 5-Nucleotidase (dAMP), EC 3.1.3.5, 3.1.3.89
   dAMP(2-) + H2O → 2-deoxyadenosine + phosphate  (cytosol)
   Genes: A313_RS04670

56. Deoxyadenosine Deaminase, EC 3.5.4.4
   2-deoxyadenosine + H2O + H+ → Deoxyinosine + Ammonium  (cytosol)
   Genes: A313_RS20715 or WP_000567521.1

57. 5-Nucleotidase (AMP), EC 3.1.3.5
   AMP + H2O → Adenosine + phosphate  (cytosol)
   Genes: A313_RS04670

58. Adenosine Kinase, EC 2.7.1.20, 2.7.1.74
   Adenosine + ATP → ADP + AMP + H+  (cytosol)
   Genes: WP_001269517.1 or A313_RS06535

59. 5-Nucleotidase (dGMP), EC 3.1.3.5, 3.1.3.89
   dGMP + H2O → Deoxyguanosine + phosphate  (cytosol)
   Genes: A313_RS04670

60. 3, 5-Cyclic-Nucleotide Phosphodiesterase, EC 3.1.4.17, 3.1.4.35
   3,5-cyclic GMP(1-) + H2O → GMP + H+  (cytosol)
   Genes: A313_RS14005 or A313_RS22390

61. Guanylate Kinase (GMP:ATP), EC 2.7.4.8
   ATP + GMP ⇌ ADP + GDP  (cytosol)
   Genes: (A313_RS08765 or A313_RS11000 or WP_001469035.1) or (WP_001469035.1 or A313_RS11000 or A313_RS08765)

62. guanylate kinase (GMPdATP), EC 2.7.4.8
   dATP + GMP ⇌ dADP + GDP  (cytosol)
   Genes: A313_RS11000 or A313_RS08765 or WP_001469035.1

63. adenylate kinase (dATP)
   AMP + dATP ⇌ ADP + dADP  (cytosol)
   Genes: 1182726.3.3810_17.peg

64. Nucleoside-Diphosphate Kinase (ATP:dADP), EC 2.7.4.6
   ATP + dADP ⇌ ADP + dATP  (cytosol)
   Genes: A313_RS16560 or WP_000963837.1

65. ATP:AMP Phosphotransferase Ec:2.7.4.11
   ATP + dAMP(2-) ⇌ ADP + dADP  (cytosol)
   Genes: A313_RS04705 or WP_001220233.1

66. GMP Reductase, EC 1.7.1.7
   GMP + 2 H+ + NADPH → IMP + NADP+ + Ammonium  (cytosol)
   Genes: 1182726.3.3432.peg

67. Adenylosuccinate Synthase, EC 6.3.4.4
   L-aspartate + GTP + IMP → N6-(1,2-Dicarboxyethyl)-AMP + GDP + 2 H+ + phosphate  (cytosol)
   Genes: 1182726.3.3027.peg

68. IMP Dehydrogenase, EC 1.1.1.205
   H2O + IMP + NAD+ → H+ + NADH + Xanthosine 5-phosphate  (cytosol)
   Genes: 1182726.3.1302_19.peg

69. GMP Synthase, EC 6.3.5.2
   ATP + L-glutamine + H2O + Xanthosine 5-phosphate → AMP + L-glutamate + GMP + 2 H+ + Diphosphate  (cytosol)
   Genes: 1182726.3.1303_17.peg

70. 5-Nucleotidase (GMP), EC 3.1.3.5
   GMP + H2O → Guanosine + phosphate  (cytosol)
   Genes: A313_RS04670

71. Guanosine ribohydrolase, EC 3.2.2.1
   Guanosine + H2O → Guanine + D-ribose  (cytosol)
   Genes: A313_RS18185 or A313_RS06900

72. guanosine kinase, EC 2.7.1.73
   ATP + Guanosine → ADP + GMP + H+  (cytosol)
   Genes: A313_RS04690

73. Guanosine Aminohydrolase, EC 3.5.4.15
   Guanosine + H2O + H+ ⇌ Ammonium + xanthosine  (cytosol)
   Genes: A313_RS18810

74. Xanthosine hydrolase, EC 3.2.2.8
   H2O + xanthosine → D-ribose + Xanthine  (cytosol)
   Genes: A313_RS06900 or A313_RS18185

75. 5-Nucleotidase (XMP), EC 3.1.3.5
   H2O + Xanthosine 5-phosphate → phosphate + xanthosine  (cytosol)
   Genes: A313_RS04670

76. Ribonucleoside-Diphosphate Reductase (ADP), EC 1.17.4.1
   ADP + Reduced thioredoxin → dADP + H2O + Oxidized thioredoxin  (cytosol)
   Genes: A313_RS17850 or (A313_RS15960 and A313_RS15970 and A313_RS15965) or A313_RS17855

77. Ribonucleoside-Diphosphate Reductase (GDP), EC 1.17.4.1
   GDP + Reduced thioredoxin → dGDP + H2O + Oxidized thioredoxin  (cytosol)
   Genes: A313_RS17850 or (A313_RS15965 and A313_RS15970 and A313_RS15960) or A313_RS17855

78. Ribonucleoside-Diphosphate Reductase (UDP), EC 1.17.4.1
   Reduced thioredoxin + UDP → dUDP + H2O + Oxidized thioredoxin  (cytosol)
   Genes: A313_RS17850 or (A313_RS15960 and A313_RS15970 and A313_RS15965) or A313_RS17855

79. ribonucleoside-triphosphate reductase (ATP), EC 1.17.4.2
   ATP + Reduced thioredoxin → dATP + H2O + Oxidized thioredoxin  (cytosol)
   Genes: A313_RS08025

80. ribonucleoside-triphosphate reductase (GTP), EC 1.17.4.2
   GTP + Reduced thioredoxin → dGTP + H2O + Oxidized thioredoxin  (cytosol)
   Genes: A313_RS08025

81. Sulfate Adenylyltransferase, EC 2.7.7.4
   ATP + H+ + sulfate → 5-adenylyl sulfate(2-) + Diphosphate  (cytosol)
   Genes: 1182726.3.1521_9.peg or 1182726.3.1522_10.peg

82. Adenylyl-Sulfate Kinase, EC 2.7.1.25
   5-adenylyl sulfate(2-) + ATP → ADP + H+ + Phosphoadenosine phosphosulfate  (cytosol)
   Genes: 1182726.3.1520.peg

83. Thymidine Kinase (ATP:Thymidine), EC 2.7.1.145, 2.7.1.21
   ATP + Thymidine → ADP + dTMP + H+  (cytosol)
   Genes: (A313_RS01000 or WP_000068076.1) or WP_001173673.1

84. UMP Kinase, EC 2.7.4.14, 2.7.4.22, 2.7.4.4
   ATP + UMP ⇌ ADP + UDP  (cytosol)
   Genes: (WP_001220233.1 or A313_RS04705) or (WP_001469035.1 or A313_RS11000 or A313_RS08765)

85. ITPcytidine 5-phosphotransferase, EC 2.7.4.14
   Cytidine + ITP(3-) → CMP + H+ + IDP(3-)  (cytosol)
   Genes: (A313_RS02765 or WP_000125016.1) or (WP_000808358.1 or A313_RS15340)

86. Nucleoside-Diphosphate Kinase (ATP:IDP), EC 2.7.4.6
   ATP + IDP(3-) ⇌ ADP + ITP(3-)  (cytosol)
   Genes: A313_RS16560 or WP_000963837.1

Subsystem: Nucleotide interconversion